Glyoxylate and dicarboxylate metabolism in Virgibacillus halodenitrificans
Subsystem of KBase model GCF_001878675.1, a genome-scale metabolic model of Virgibacillus halodenitrificans. It holds 12 reactions and 20 genes.
The model file names no subsystems; reactions are grouped by the subsystem or pathway that their identifiers have in BiGG, VMH, KEGG or MetaCyc, so a group may be only a fragment of its pathway.

- NAD + Glycerate ⇌ NADH + H+ + Tartronate semialdehyde in the cytosol. (R)-Glycerate:NAD+ oxidoreductase (EC 1.1.1.60), encoded by BME96_RS02160.
- NADP + Glycerate ⇌ NADPH + H+ + Tartronate semialdehyde in the cytosol. (R)-Glycerate:NADP+ oxidoreductase (EC 1.1.1.60), encoded by BME96_RS02160.
- Isocitrate ⇌ Succinate + Glyoxalate in the cytosol. isocitrate glyoxylate-lyase (succinate-forming) (EC 4.1.3.1), encoded by aceA.
- NADP + Glycolate ⇌ NADPH + Glyoxalate + H+ in the cytosol. Glycolate:NADP+ oxidoreductase (EC 1.1.1.26, 1.1.1.79), encoded by BME96_RS12420.
- NAD + Glycolate ⇌ NADH + Glyoxalate + H+ in the cytosol. Glycolate:NAD+ oxidoreductase (EC 1.1.1.26, 1.1.1.29, 1.1.99.14), encoded by BME96_RS12420.
- H2O + NAD + Glyoxalate ⇌ NADH + 2 H+ + Oxalate in the cytosol. aldehyde dehydrogenase (glyoxylate, NAD), encoded by BME96_RS06280 and BME96_RS04070 and BME96_RS06575 and BME96_RS15805 and adh and BME96_RS12125 and BME96_RS09465.
- H2O + NAD + Glycolaldehyde → NADH + 2 H+ + Glycolate in the cytosol. glycolaldehyde:NAD+ oxidoreductase (EC 1.2.1.21), encoded by aldA.
- 2 H2O2 → 2 H2O + O2 in the cytosol. hydrogen-peroxide:hydrogen-peroxide oxidoreductase (EC 1.11.1.21, 1.11.1.6), encoded by BME96_RS01460 and BME96_RS04905 and BME96_RS17735 and BME96_RS02420.
- NAD + Tartrate ⇌ NADH + H+ + Oxaloglycolate in the cytosol. tartrate dehydrogenase (EC 1.1.1.93), encoded by BME96_RS14225.
- NAD + meso-Tartrate ⇌ NADH + H+ + Oxaloglycolate in the cytosol. meso-Tartaric acid:NAD+ oxidoreductase (EC 1.1.1.93), encoded by BME96_RS14225.
- 2 L-Glutamate + 2 Oxidizedferredoxin ⇌ 2-Oxoglutarate + L-Glutamine + 2 H+ + 2 Reducedferredoxin in the cytosol. L-Glutamate:ferredoxin oxidoreductase (transaminating) (EC 1.4.7.1), encoded by BME96_RS17230.
- NAD + Formate → NADH + CO2 in the cytosol. Formate:NAD+ oxidoreductase (EC 1.17.1.9, 1.2.1.2), encoded by BME96_RS14810 or fdhF or fdhD.